Pathway: Carbon metabolism - Chlamydia pecorum P787
KEGG pathway cpec01200
Organism: Chlamydia pecorum P787 (Prokaryotes > Bacteria > Chlamydiota > Chlamydia)
Derived from the reference map by orthology, which does not show that the pathway is active here.
Class: Pathway map

Carbon metabolism is the most basic aspect of life. This map presents an overall view of central carbon metabolism, where the number of carbons is shown for each compound denoted by a circle, excluding a cofactor (CoA, CoM, THF, or THMPT) that is replaced by an asterisk. The map contains carbon utilization pathways of glycolysis (map00010), pentose phosphate pathway (map00030), and citrate cycle (map00020), and six known carbon fixation pathways (map00710 and map00720) as well as some pathways of methane metabolism (map00680). The six carbon fixation pathways are: (1) reductive pentose phosphate cycle (Calvin cycle) in plants and cyanobacteria that perform oxygenic photosynthesis, (2) reductive citrate cycle in photosynthetic green sulfur bacteria and some chemolithoautotrophs, (3) 3-hydroxypropionate bi-cycle in photosynthetic green nonsulfur bacteria, two variants of 4-hydroxybutyrate pathways in Crenarchaeota called (4) hydroxypropionate-hydroxybutyrate cycle and (5) dicarboxylate-hydroxybutyrate cycle, and (6) reductive acetyl-CoA pathway in methanogenic bacteria.

Pentose phosphate pathway (Pentose phosphate cycle) (module M00004, complete in this genome)
1) beta-D-Glucose 6-phosphate => D-Glucono-1,5-lactone 6-phosphate. beta-D-Glucose 6-phosphate + NADP+ <=> D-Glucono-1,5-lactone 6-phosphate + NADPH + H+ (R02736, EC 1.1.1.363, 1.1.1.49). Catalysed by glucose-6-phosphate 1-dehydrogenase: zwf (CPE3_0526). Alternatively: beta-D-Glucose 6-phosphate + NAD+ <=> D-Glucono-1,5-lactone 6-phosphate + NADH + H+ (R10907, EC 1.1.1.363). Catalysed by glucose-6-phosphate 1-dehydrogenase: zwf.
2) D-Glucono-1,5-lactone 6-phosphate => 6-Phospho-D-gluconate. D-Glucono-1,5-lactone 6-phosphate + H2O <=> 6-Phospho-D-gluconate (R02035, EC 3.1.1.31). Catalysed by 6-phosphogluconolactonase: pgl (CPE3_0525).
3) 6-Phospho-D-gluconate => D-Ribulose 5-phosphate. 6-Phospho-D-gluconate + NADP+ <=> D-Ribulose 5-phosphate + CO2 + NADPH + H+ (R01528, EC 1.1.1.44). Catalysed by 6-phosphogluconate dehydrogenase: gnd (CPE3_0416). Alternatively: 6-Phospho-D-gluconate + NAD+ <=> D-Ribulose 5-phosphate + CO2 + NADH + H+ (R10221, EC 1.1.1.343). Catalysed by 6-phosphogluconate dehydrogenase: gnd.
4) D-Ribulose 5-phosphate <=> D-Xylulose 5-phosphate (R01529, EC 5.1.3.1). Catalysed by ribulose-phosphate 3-epimerase: rpe (CPE3_0564).
5) From the product of step 3: D-Ribulose 5-phosphate <=> D-Ribose 5-phosphate. D-Ribose 5-phosphate <=> D-Ribulose 5-phosphate (R01056, EC 5.3.1.6). Catalysed by ribose 5-phosphate isomerase A: rpiA (CPE3_0606).
6) D-Ribose 5-phosphate + D-Xylulose 5-phosphate <=> Sedoheptulose 7-phosphate + D-Glyceraldehyde 3-phosphate. Sedoheptulose 7-phosphate + D-Glyceraldehyde 3-phosphate <=> D-Ribose 5-phosphate + D-Xylulose 5-phosphate (R01641, EC 2.2.1.1). Catalysed by transketolase: tkt (CPE3_0831).
7) Sedoheptulose 7-phosphate + D-Glyceraldehyde 3-phosphate <=> D-Erythrose 4-phosphate + D-Fructose 6-phosphate (R08575, EC 2.2.1.2). Catalysed by transaldolase: tal (CPE3_0655).
8) D-Erythrose 4-phosphate + D-Xylulose 5-phosphate <=> D-Fructose 6-phosphate + D-Glyceraldehyde 3-phosphate. D-Fructose 6-phosphate + D-Glyceraldehyde 3-phosphate <=> D-Erythrose 4-phosphate + D-Xylulose 5-phosphate (R01067, EC 2.2.1.1). Catalysed by transketolase: tkt.
9) D-Fructose 6-phosphate <=> alpha-D-Glucose 6-phosphate. alpha-D-Glucose 6-phosphate <=> D-Fructose 6-phosphate (R13199, EC 5.3.1.9). Catalysed by glucose-6-phosphate isomerase: pgi (CPE3_0705).
10) alpha-D-Glucose 6-phosphate <=> beta-D-Glucose 6-phosphate (R02739, EC 5.3.1.9). Catalysed by glucose-6-phosphate isomerase: pgi.

Glycolysis, core module involving three-carbon compounds (module M00002, complete in this genome)
1) Glycerone phosphate <=> D-Glyceraldehyde 3-phosphate. D-Glyceraldehyde 3-phosphate <=> Glycerone phosphate (R01015, EC 5.3.1.1). Catalysed by triosephosphate isomerase (TIM): tpiA (CPE3_0308).
2) D-Glyceraldehyde 3-phosphate <=> 3-Phospho-D-glyceroyl phosphate. D-Glyceraldehyde 3-phosphate + Orthophosphate + NAD+ <=> 3-Phospho-D-glyceroyl phosphate + NADH + H+ (R01061, EC 1.2.1.12). Catalysed by glyceraldehyde 3-phosphate dehydrogenase (phosphorylating): gapA (CPE3_0119).
3) 3-Phospho-D-glyceroyl phosphate <=> 3-Phospho-D-glycerate. ATP + 3-Phospho-D-glycerate <=> ADP + 3-Phospho-D-glyceroyl phosphate (R01512, EC 2.7.2.3). Catalysed by phosphoglycerate kinase: pgk (CPE3_0067).
4) 3-Phospho-D-glycerate <=> 2-Phospho-D-glycerate. 2-Phospho-D-glycerate <=> 3-Phospho-D-glycerate (R01518, EC 5.4.2.11). Catalysed by 2,3-bisphosphoglycerate-dependent phosphoglycerate mutase: pgmA (CPE3_0863).
5) 2-Phospho-D-glycerate <=> Phosphoenolpyruvate. 2-Phospho-D-glycerate <=> Phosphoenolpyruvate + H2O (R00658, EC 4.2.1.11). Catalysed by enolase 1/2/3: eno (CPE3_0923).
6) Phosphoenolpyruvate => Pyruvate. ATP + Pyruvate <=> ADP + Phosphoenolpyruvate (R00200, EC 2.7.1.40). Catalysed by pyruvate kinase: pyk (CPE3_0641).

Citrate cycle, second carbon oxidation, 2-oxoglutarate => oxaloacetate (module M00011, complete in this genome)
1) 2-Oxoglutarate + Enzyme N6-(lipoyl)lysine => [Dihydrolipoyllysine-residue succinyltransferase] S-succinyldihydrolipoyllysine. 2-Oxoglutarate + Thiamin diphosphate <=> 3-Carboxy-1-hydroxypropyl-ThPP + CO2 (R00621, EC 1.2.4.2). Catalysed by 2-oxoglutarate dehydrogenase E1 component: sucA (CPE3_0404). Then: 3-Carboxy-1-hydroxypropyl-ThPP + Enzyme N6-(lipoyl)lysine <=> [Dihydrolipoyllysine-residue succinyltransferase] S-succinyldihydrolipoyllysine + Thiamin diphosphate (R03316, EC 1.2.4.2). Catalysed by 2-oxoglutarate dehydrogenase E1 component: sucA. Alternatively: 2-Oxoglutarate + Enzyme N6-(lipoyl)lysine <=> [Dihydrolipoyllysine-residue succinyltransferase] S-succinyldihydrolipoyllysine + CO2 (R01700, EC 1.2.4.2). Catalysed by 2-oxoglutarate dehydrogenase E1 component: sucA.
2) [Dihydrolipoyllysine-residue succinyltransferase] S-succinyldihydrolipoyllysine => Succinyl-CoA + Enzyme N6-(dihydrolipoyl)lysine. Succinyl-CoA + Enzyme N6-(dihydrolipoyl)lysine <=> CoA + [Dihydrolipoyllysine-residue succinyltransferase] S-succinyldihydrolipoyllysine (R02570, EC 2.3.1.61). Catalysed by 2-oxoglutarate dehydrogenase E2 component (dihydrolipoamide succinyltransferase): CPE3_0223, sucB (CPE3_0405).
3) Enzyme N6-(dihydrolipoyl)lysine => Enzyme N6-(lipoyl)lysine. Enzyme N6-(dihydrolipoyl)lysine + NAD+ <=> Enzyme N6-(lipoyl)lysine + NADH + H+ (R07618, EC 1.8.1.4). Catalysed by dihydrolipoyl dehydrogenase: lpdA (CPE3_0893).
4) Succinyl-CoA <=> Succinate. ATP + Succinate + CoA <=> ADP + Orthophosphate + Succinyl-CoA (R00405, EC 6.2.1.5). Catalysed by succinyl-CoA synthetase alpha subunit: sucD (CPE3_0756); succinyl-CoA synthetase beta subunit: sucC (CPE3_0757).
5) Succinate <=> Fumarate. Quinone + Succinate <=> Hydroquinone + Fumarate (R02164, EC 1.3.5.1). Catalysed by succinate dehydrogenase flavoprotein subunit: sdhA (CPE3_0929); succinate dehydrogenase iron-sulfur subunit: sdhB (CPE3_0928); succinate dehydrogenase cytochrome b subunit: sdhC (CPE3_0930).
6) Fumarate <=> (S)-Malate. (S)-Malate <=> Fumarate + H2O (R01082, EC 4.2.1.2). Catalysed by fumarate hydratase, class II: fumC (CPE3_0718).
7) (S)-Malate <=> Oxaloacetate. (S)-Malate + NAD+ <=> Oxaloacetate + NADH + H+ (R00342, EC 1.1.1.37). Catalysed by malate dehydrogenase: mdhC (CPE3_0704).

Reductive pentose phosphate cycle (Calvin cycle) (module M00165, partly present)
1) CO2 + D-Ribulose 1,5-bisphosphate => 3-Phospho-D-glycerate. Reaction R00024. No gene is listed for this step.
2) 3-Phospho-D-glycerate <=> 3-Phospho-D-glyceroyl phosphate. Reaction R01512 (pgk), as in step 3 of module M00002.
3) 3-Phospho-D-glyceroyl phosphate <=> D-Glyceraldehyde 3-phosphate. Reaction R01061 (gapA), as in step 2 of module M00002.
4) D-Glyceraldehyde 3-phosphate <=> Glycerone phosphate. Reaction R01015 (tpiA), as in step 1 of module M00002.
5) D-Glyceraldehyde 3-phosphate + Glycerone phosphate <=> D-Fructose 1,6-bisphosphate. D-Fructose 1,6-bisphosphate <=> Glycerone phosphate + D-Glyceraldehyde 3-phosphate (R01068, EC 4.1.2.13). Catalysed by fructose-bisphosphate aldolase, class I: CPE3_0484.
6) D-Fructose 1,6-bisphosphate => D-Fructose 6-phosphate. Reaction R00762. No gene is listed for this step.
7) D-Fructose 6-phosphate + D-Glyceraldehyde 3-phosphate <=> D-Erythrose 4-phosphate + D-Xylulose 5-phosphate. Reaction R01067 (tkt), as in step 8 of module M00004.
8) D-Erythrose 4-phosphate + Glycerone phosphate => Sedoheptulose 1,7-bisphosphate. Sedoheptulose 1,7-bisphosphate <=> Glycerone phosphate + D-Erythrose 4-phosphate (R01829, EC 4.1.2.13). Catalysed by fructose-bisphosphate aldolase, class I: CPE3_0484.
9) From the product of step 7: D-Erythrose 4-phosphate + D-Fructose 6-phosphate <=> Sedoheptulose 7-phosphate + D-Glyceraldehyde 3-phosphate. Reaction R08575 (tal), as in step 7 of module M00004.
10) From the product of step 8: Sedoheptulose 1,7-bisphosphate => Sedoheptulose 7-phosphate. Reaction R01845. No gene is listed for this step.
11) Sedoheptulose 7-phosphate + D-Glyceraldehyde 3-phosphate <=> D-Ribose 5-phosphate + D-Xylulose 5-phosphate. Reaction R01641 (tkt), as in step 6 of module M00004.
12) D-Ribose 5-phosphate <=> D-Ribulose 5-phosphate. Reaction R01056 (rpiA), as in step 5 of module M00004.
13) From the product of step 11: D-Xylulose 5-phosphate <=> D-Ribulose 5-phosphate. Reaction R01529 (rpe), as in step 4 of module M00004.
14) D-Ribulose 5-phosphate => D-Ribulose 1,5-bisphosphate. Reaction R01523. No gene is listed for this step.

Further reactions
* Acetyl-CoA => Malonyl-CoA. ATP + Acetyl-CoA + HCO3- <=> ADP + Orthophosphate + Malonyl-CoA (R00742, EC 6.4.1.2). Catalysed by acetyl-CoA carboxylase, biotin carboxylase subunit: accC (CPE3_0561); acetyl-CoA carboxylase carboxyl transferase subunit alpha: accA (CPE3_0370); acetyl-CoA carboxylase carboxyl transferase subunit beta: accD (CPE3_0337); acetyl-CoA carboxylase biotin carboxyl carrier protein: accB (CPE3_0562).
* D-Fructose 6-phosphate => D-Fructose 1,6-bisphosphate. ATP + D-Fructose 6-phosphate <=> ADP + D-Fructose 1,6-bisphosphate (R00756, EC 2.7.1.11). Catalysed by 6-phosphofructokinase 1: CPE3_0584.
* Glycine => L-Serine. 5,10-Methylenetetrahydrofolate + Glycine + H2O <=> Tetrahydrofolate + L-Serine (R00945, EC 2.1.2.1). Catalysed by glycine hydroxymethyltransferase: glyA (CPE3_0229).
* Glycine => Ammonia. Glycine + Tetrahydrofolate + NAD+ <=> 5,10-Methylenetetrahydrofolate + Ammonia + CO2 + NADH + H+ (R01221, EC 1.4.1.27). Catalysed by dihydrolipoyl dehydrogenase: lpdA; glycine cleavage system H protein: CPE3_0350.
* 10-Formyltetrahydrofolate => 5,10-Methenyltetrahydrofolate. 5,10-Methenyltetrahydrofolate + H2O <=> 10-Formyltetrahydrofolate + H+ (R01655, EC 3.5.4.9). Catalysed by methylenetetrahydrofolate dehydrogenase (NADP+) / methenyltetrahydrofolate cyclohydrolase: folD (CPE3_0433).
* 5,10-Methenyltetrahydrofolate => 5,10-Methylenetetrahydrofolate. 5,10-Methylenetetrahydrofolate + NADP+ <=> 5,10-Methenyltetrahydrofolate + NADPH (R01220, EC 1.5.1.5). Catalysed by methylenetetrahydrofolate dehydrogenase (NADP+) / methenyltetrahydrofolate cyclohydrolase: folD.
* Dihydrolipoylprotein => Lipoylprotein. Dihydrolipoylprotein + NAD+ <=> Lipoylprotein + NADH + H+ (R03815, EC 1.8.1.4). Catalysed by dihydrolipoyl dehydrogenase: lpdA.
* D-Ribose 5-phosphate <=> 5-Phospho-alpha-D-ribose 1-diphosphate. ATP + D-Ribose 5-phosphate <=> AMP + 5-Phospho-alpha-D-ribose 1-diphosphate (R01049, EC 2.7.6.1). Catalysed by ribose-phosphate pyrophosphokinase: prsA (CPE3_0671).
* Pyruvate => Acetyl-CoA. Pyruvate + CoA + NAD+ <=> Acetyl-CoA + CO2 + NADH + H+ (R00209, EC 1.2.1.104). Catalysed by pyruvate dehydrogenase E1 component subunit alpha: pdhA (CPE3_0463); pyruvate dehydrogenase E1 component subunit beta: pdhB (CPE3_0462); dihydrolipoyl dehydrogenase: lpdA; pyruvate dehydrogenase E2 component (dihydrolipoyllysine-residue acetyltransferase): pdhC (CPE3_0461).
* 2-Oxoglutarate => Succinyl-CoA. 2-Oxoglutarate + CoA + NAD+ <=> Succinyl-CoA + CO2 + NADH + H+ (R08549, EC 1.2.1.105). Catalysed by 2-oxoglutarate dehydrogenase E1 component: sucA; dihydrolipoyl dehydrogenase: lpdA; 2-oxoglutarate dehydrogenase E2 component (dihydrolipoamide succinyltransferase): CPE3_0223, sucB.
* alpha-D-Glucose 6-phosphate <=> beta-D-Fructose 6-phosphate (R02740, EC 5.3.1.9). Catalysed by glucose-6-phosphate isomerase: pgi.

Modules complete in this genome
* Citrate cycle, second carbon oxidation, 2-oxoglutarate => oxaloacetate (M00011)
* Glycolysis, core module involving three-carbon compounds (M00002)
* Pentose phosphate pathway (Pentose phosphate cycle) (M00004)
* PRPP biosynthesis, ribose-5P => PRPP (M00005)
* Pentose phosphate pathway, oxidative phase, glucose-6P => ribulose-5P (M00006)
* Pentose phosphate pathway, non-oxidative phase, fructose-6P => ribose-5P (M00007)
* Pyruvate oxidation, pyruvate => acetyl-CoA (M00307)
